One subsystem of Path2Models BMID000000141782, a genome-scale metabolic model of Methanoculleus marisnigri (strain ATCC 35101 / DSM 1498 / JR1): 3 reactions and 1 gene.
The model assigns no subsystems; reactions are grouped by the KEGG pathway of their KEGG reaction, so a group may be only a fragment of its pathway. Arrows are two-way because the pipeline did not curate directions.

1. farnesyl-diphosphate:farnesyl-diphosphate farnesyltransferase, EC 2.5.1.-, 2.5.1.103, 2.5.1.21, 2.5.1.96
   2 Farnesyl diphosphate ⇌ diphosphate(3-) + presqualene diphosphate  (intracellular)
   Genes: MetaCyc_GH7L_117_MONOMER
   KEGG R00702

2. presqualene-diphosphate diphosphate-lyase (reducing, squalene-forming), EC 1.3.1.-, 1.3.1.96, 2.5.1.21
   H(+) + presqualene diphosphate + NADPH ⇌ diphosphate(3-) + squalene + NADP(+)  (intracellular)
   Genes: MetaCyc_GH7L_117_MONOMER
   KEGG R02872

3. squalene,NADPH:oxygen oxidoreductase (2,3-epoxidizing), EC 1.14.13.132, 1.14.99.7
   H(+) + squalene + dioxygen + NADPH ⇌ (S)-2,3-epoxysqualene + H2O + NADP(+)  (intracellular)
   KEGG R02874

Subsystem: Sesquiterpenoid and triterpenoid biosynthesis